One subsystem of Pichia pastoris (Schwebus/DTU_Biobuilders_2021), a genome-scale metabolic model of Komagataella pastoris: 11 reactions and 11 genes.

reaction | equation | compartment | EC | gene rule | PMID
(R)-Mevalonate:NADP+ oxidoreductase (CoA acylating) | 2 H+_H + 2 NADPH_C21H30N7O17P3 + (S)-3-Hydroxy-3-methylglutaryl-CoA_C27H44N7O20P3S → CoA_C21H36N7O16P3S + 2 NADP+_C21H29N7O17P3 + (R)-Mevalonate_C6H12O4 | cytosol | - | PAS_chr2-2_0230 | -
ATP:(R)-mevalonate 5-phosphotransferase | ATP_C10H16N5O13P3 + (R)-Mevalonate_C6H12O4 → ADP_C10H15N5O10P2 + (R)-5-Phosphomevalonate_C6H13O7P | cytosol | - | PAS_chr1-3_0187 | -
ATP:(R)-5-phosphomevalonate phosphotransferase | ATP_C10H16N5O13P3 + (R)-5-Phosphomevalonate_C6H13O7P → ADP_C10H15N5O10P2 + (R)-5-Diphosphomevalonate_C6H14O10P2 | cytosol | - | PAS_chr2-2_0318 | -
ATP:(R)-5-diphosphomevalonate carboxy-lyase (adding ATP; | ATP_C10H16N5O13P3 + (R)-5-Diphosphomevalonate_C6H14O10P2 → ADP_C10H15N5O10P2 + Orthophosphate_H3PO4 + CO2_CO2 + Isopentenyl diphosphate_C5H12O7P2 | cytosol | - | PAS_chr1-4_0003 | -
Coq1 | 2 Isopentenyl diphosphate_C5H12O7P2 + Geranylgeranyl diphosphate_C20H36O7P2 → 2 Diphosphate_P2H4O7 + all-trans-Hexaprenyl diphosphate_C30H52O7P2 | cytosol | - | PAS_chr3_0291 or PAS_chr4_0819 | -
Dimethylallyl-diphosphate:isopentenyl-diphosphate | Dimethylallyl diphosphate_C5H12O7P2 + Isopentenyl diphosphate_C5H12O7P2 → Diphosphate_P2H4O7 + Geranyl diphosphate_C10H20O7P2 | cytosol | - | PAS_chr1-4_0314 or PAS_chr3_1007 | -
Geranyl-diphosphate:isopentenyl-diphosphate geranyltrans-transferase | Isopentenyl diphosphate_C5H12O7P2 + Geranyl diphosphate_C10H20O7P2 → Diphosphate_P2H4O7 + trans,trans-Farnesyl diphosphate_C15H28O7P2 | cytosol | - | PAS_chr1-4_0314 or PAS_chr3_1007 | -
trans,trans-Farnesyl-diphosphate:isopentenyl-diphosphate | trans,trans-Farnesyl diphosphate_C15H28O7P2 + Isopentenyl diphosphate_C5H12O7P2 → Diphosphate_P2H4O7 + Geranylgeranyl diphosphate_C20H36O7P2 | cytosol | - | PAS_chr3_1007 | -
Farnesyl diphosphate:Isopentenyl diphosphate farnesyl cistransferase | trans,trans-Farnesyl diphosphate_C15H28O7P2 + 14 Isopentenyl diphosphate_C5H12O7P2 → 14 Diphosphate_P2H4O7 + Dehydrodolichol diphosphate_C20H36O7P2(C5H8)n | cytosol | - | PAS_chr4_0818 or PAS_chr1-1_0424 | -
Dehydrodolichol diphosphate | Dehydrodolichol diphosphate_C20H36O7P2(C5H8)n ⇌ Dolichyl diphosphate_C20H38O7P2(C5H8)n | cytosol | - | - | -
Isopentenyl-diphosphate delta3-delta2-isomerase | Isopentenyl diphosphate_C5H12O7P2 → Dimethylallyl diphosphate_C5H12O7P2 | cytosol | - | PAS_chr1-4_0429 | -

Genes: PAS_chr2-2_0230, PAS_chr3_0291, PAS_chr4_0819, PAS_chr1-4_0314, PAS_chr3_1007, PAS_chr4_0818, PAS_chr1-1_0424, PAS_chr1-3_0187, PAS_chr2-2_0318, PAS_chr1-4_0003, PAS_chr1-4_0429

Subsystem: Terpenoid backbone biosynthesis